Lactobacillus plantarum strain Nizo2766 (Tjmoutinho/Lactobacillus): Glycolysis / Gluconeogenesis
Organism: Lactiplantibacillus plantarum
23 reactions and 40 genes.
The model file names no subsystems; reactions are grouped by the subsystem or pathway that their identifiers have in BiGG, VMH, KEGG or MetaCyc, so a group may be only a fragment of its pathway.

- ATP + Oxaloacetate -> ADP + CO2 + Phosphoenolpyruvate in the cytosol. ATP:oxaloacetate carboxy-lyase (transphosphorylating;phosphoenolpyruvate-forming) (EC 4.1.1.49), encoded by 1590_._212_._peg_._2559.
- Oxaloacetate + ITP <-> CO2 + Phosphoenolpyruvate + IDP in the cytosol. ITP:oxaloacetate carboxy-lyase (adding ITP; phosphoenolpyruvate-forming) (EC 4.1.1.32), encoded by 1590_._212_._peg_._2401.
- ATP + Pyruvate <-> ADP + Phosphoenolpyruvate + H+ in the cytosol. ATP:pyruvate 2-O-phosphotransferase (EC 2.7.1.40), encoded by 1590_._212_._peg_._2846.
- 2-Phospho-D-glycerate <-> H2O + Phosphoenolpyruvate in the cytosol. 2-phospho-D-glycerate hydro-lyase (phosphoenolpyruvate-forming) (EC 4.2.1.11), encoded by 1590_._212_._peg_._2824 or 1590_._212_._peg_._3149.
- H2O + Salicin-6P -> beta-D-Glucose 6-phosphate + Saligenin in the cytosol. Salicin 6-phosphate glucohydrolase (EC 3.2.1.86), encoded by (1590_._212_._peg_._1181 or 1590_._212_._peg_._1182 or 1590_._212_._peg_._1292 or 1590_._212_._peg_._1982 or 1590_._212_._peg_._2350 or 1590_._212_._peg_._2351 or 1590_._212_._peg_._2354 or 1590_._212_._peg_._454) or (1590_._212_._peg_._1181 or 1590_._212_._peg_._1182 or 1590_._212_._peg_._1292 or 1590_._212_._peg_._1982 or 1590_._212_._peg_._2350 or 1590_._212_._peg_._2351 or 1590_._212_._peg_._2354 or 1590_._212_._peg_._454).
- beta-D-Glucose 6-phosphate <-> D-fructose-6-phosphate in the cytosol. beta-D-Glucose 6-phosphate ketol-isomerase (EC 5.3.1.9), encoded by 1590_._212_._peg_._2985.
- ATP + beta-D-Glucose <-> ADP + H+ + beta-D-Glucose 6-phosphate in the cytosol. ATP:beta-D-glucose 6-phosphotransferase (EC 2.7.1.1, 2.7.1.2), encoded by 1590_._212_._peg_._2438.
- D-glucose-6-phosphate <-> beta-D-Glucose 6-phosphate in the cytosol. alpha-D-Glucose 6-phosphate ketol-isomerase (EC 5.1.3.15, 5.3.1.9), encoded by 1590_._212_._peg_._2985.
- NAD + Phosphate + Glyceraldehyde3-phosphate <-> NADH + H+ + 1,3-Bisphospho-D-glycerate in the cytosol. D-Glyceraldehyde-3-phosphate:NAD+ oxidoreductase(phosphorylating) (EC 1.2.1.12, 1.2.1.59), encoded by 1590_._212_._peg_._3146.
- ATP + 3-Phosphoglycerate <-> ADP + 1,3-Bisphospho-D-glycerate in the cytosol. ATP:3-phospho-D-glycerate 1-phosphotransferase (EC 2.7.2.3), encoded by 1590_._212_._peg_._3147.
- Oxaloacetate + GTP -> CO2 + GDP + Phosphoenolpyruvate in the cytosol. GTP:oxaloacetate carboxy-lyase (adding GTP;phosphoenolpyruvate-forming) (EC 4.1.1.32), encoded by 1590_._212_._peg_._2401.
- NAD + L-Lactate <-> NADH + Pyruvate + H+ in the cytosol. (S)-Lactate:NAD+ oxidoreductase (EC 1.1.1.27), encoded by (1590_._212_._peg_._1403 or 1590_._212_._peg_._2685 or 1590_._212_._peg_._663 or 1590_._212_._peg_._86 or 1590_._212_._peg_._864) or (1590_._212_._peg_._1403 or 1590_._212_._peg_._2685 or 1590_._212_._peg_._663 or 1590_._212_._peg_._86 or 1590_._212_._peg_._864).
- Pyruvate + TPP + H+ -> CO2 + 2-Hydroxyethyl-ThPP in the cytosol. pyruvate:thiamin diphosphate acetaldehydetransferase (decarboxylating) (EC 1.2.4.1, 2.2.1.6, 4.1.1.1), encoded by 1590_._212_._peg_._162 or (1590_._212_._peg_._1326 and 1590_._212_._peg_._1327).
- Lipoamide + 2-Hydroxyethyl-ThPP <-> TPP + S-Acetyldihydrolipoamide in the cytosol. 2-(alpha-Hydroxyethyl)thiamine diphosphate:lipoamide (EC 1.2.4.1), encoded by 1590_._212_._peg_._1326 and 1590_._212_._peg_._1327.
- Acetyl-CoA + Dihydrolipoamide <-> CoA + S-Acetyldihydrolipoamide in the cytosol. acetyl-CoA:enzyme N6-(dihydrolipoyl)lysine S-acetyltransferase (EC 2.3.1.12), encoded by 1590_._212_._peg_._1325.
- Glyceraldehyde3-phosphate <-> Glycerone-phosphate in the cytosol. D-glyceraldehyde-3-phosphate aldose-ketose-isomerase (EC 5.3.1.1), encoded by 1590_._212_._peg_._3148.
- 2 H+ + 2 Glucose-1-phosphate <-> D-Glucose + alpha-D-glucose-1,6-biphosphate in the cytosol. D-Glucose-1-phosphate:D-glucose-1-phosphate 6-phosphotransferase (EC 2.7.1.41), encoded by 1590_._212_._peg_._931.
- D-Glucose <-> beta-D-Glucose in the cytosol. D-glucose 1-epimerase (EC 5.1.3.3), encoded by 1590_._212_._peg_._1225.
- H2O + Arbutin-6P -> Quinol + beta-D-Glucose 6-phosphate in the cytosol. Arbutin 6-phosphate glucohydrolase (EC 3.2.1.86), encoded by (1590_._212_._peg_._1181 or 1590_._212_._peg_._1182 or 1590_._212_._peg_._1292 or 1590_._212_._peg_._1982 or 1590_._212_._peg_._2350 or 1590_._212_._peg_._2351 or 1590_._212_._peg_._2354 or 1590_._212_._peg_._454) or (1590_._212_._peg_._1181 or 1590_._212_._peg_._1182 or 1590_._212_._peg_._1292 or 1590_._212_._peg_._1982 or 1590_._212_._peg_._2350 or 1590_._212_._peg_._2351 or 1590_._212_._peg_._2354 or 1590_._212_._peg_._454).
- 2-Phospho-D-glycerate <-> 3-Phosphoglycerate in the cytosol. 2-Phospho-D-glycerate 2,3-phosphomutase (EC 5.4.2.1, 5.4.2.11, 5.4.2.12), encoded by 1590_._212_._peg_._1941 or 1590_._212_._peg_._748.
- NAD + Ethanol <-> NADH + H+ + Acetaldehyde in the cytosol. Ethanol:NAD+ oxidoreductase (EC 1.1.1.1, 1.1.1.71), encoded by (1590_._212_._peg_._1031 or 1590_._212_._peg_._1593 or 1590_._212_._peg_._1671 or 1590_._212_._peg_._2032 or 1590_._212_._peg_._688) or (1590_._212_._peg_._1031 or 1590_._212_._peg_._1593 or 1590_._212_._peg_._1671 or 1590_._212_._peg_._2032 or 1590_._212_._peg_._688).
- H2O + NAD + Acetaldehyde -> NADH + Acetate + 2 H+ in the cytosol. Acetaldehyde:NAD+ oxidoreductase (EC 1.2.1.3, 1.2.1.5), encoded by 1590_._212_._peg_._831.
- Glucose-1-phosphate <-> D-glucose-6-phosphate in the cytosol. alpha-D-Glucose 1-phosphate 1,6-phosphomutase (EC 5.4.2.2, 5.4.2.5), encoded by 1590_._212_._peg_._3125 or (1590_._212_._peg_._818 or 1590_._212_._peg_._848).

Genes: 1590_._212_._peg_._2559, 1590_._212_._peg_._1326, 1590_._212_._peg_._1327, 1590_._212_._peg_._2401, 1590_._212_._peg_._2846, 1590_._212_._peg_._1181, 1590_._212_._peg_._1182, 1590_._212_._peg_._1292, 1590_._212_._peg_._1982, 1590_._212_._peg_._2350, 1590_._212_._peg_._2351, 1590_._212_._peg_._2354, 1590_._212_._peg_._454, 1590_._212_._peg_._3146, 1590_._212_._peg_._831, 1590_._212_._peg_._2985, 1590_._212_._peg_._1403, 1590_._212_._peg_._2685, 1590_._212_._peg_._663, 1590_._212_._peg_._86, 1590_._212_._peg_._864, 1590_._212_._peg_._3148, 1590_._212_._peg_._1325, 1590_._212_._peg_._2438, 1590_._212_._peg_._931, 1590_._212_._peg_._3147, 1590_._212_._peg_._1941, 1590_._212_._peg_._748, 1590_._212_._peg_._1031, 1590_._212_._peg_._1593, 1590_._212_._peg_._1671, 1590_._212_._peg_._2032, 1590_._212_._peg_._688, 1590_._212_._peg_._162, 1590_._212_._peg_._2824, 1590_._212_._peg_._3149, 1590_._212_._peg_._3125, 1590_._212_._peg_._818, 1590_._212_._peg_._848, 1590_._212_._peg_._1225